Path2Models BMID000000141544: C5-Branched dibasic acid metabolism
Organism: Enterobacter sp. (strain 638)
6 reactions and 16 genes.
The model assigns no subsystems; reactions are grouped by the KEGG pathway of their KEGG reaction, so a group may be only a fragment of its pathway. Arrows are two-way because the pipeline did not curate directions.

reaction | equation | compartment | EC | gene rule | PMID
MNXR15483_i: R03898 | H2O + citraconate(2-) <-> D-erythro-3-methylmalate(2-) | intracellular | 4.2.1.35 | Ent638_0619 or Ent638_0620 | -
MNXR14719_i: (2R,3S)-3-methylmalate:NAD+ oxidoreductase | NADH(2-) + CO(2) + 2-oxobutanoate <-> D-erythro-3-methylmalate(2-) + NAD(+) | intracellular | 1.1.1.85, 1.1.1.n5 | Ent638_0621 | -
MNXR7636_i: (R)-2-Methylmalate hydro-lyase | H2O + citraconate(2-) <-> D-citramalate(2-) | intracellular | 4.2.1.35 | Ent638_0619 or Ent638_0620 | -
MNXR392_i: pyruvate:pyruvate acetaldehydetransferase (decarboxylating) | H(+) + 2 pyruvate <-> CO(2) + 2-acetyllactate | intracellular | 2.2.1.6, 4.1.3.18 | Ent638_0025 or Ent638_0026 or Ent638_0624 or Ent638_0625 or Ent638_2027 or Ent638_4014 or Ent638_4015 or MetaCyc_GJC8_409_MONOMER or MetaCyc_GJC8_410_MONOMER | -
MNXR391_i: 2-Acetolactate carboxy-lyase | H(+) + 2-acetyllactate <-> CO(2) + (R)-acetoin | intracellular | 4.1.1.5 | Ent638_2026 or MetaCyc_GJC8_1262_MONOMER | -
MNXR3139_i: Itaconate:CoA ligase (ADP-forming) | CoA + itaconate(2-) + ATP <-> itaconyl-CoA(5-) + ADP + phosphate | intracellular | 6.2.1.5 | Ent638_1228 or Ent638_1229 | -

Genes: Ent638_0619, Ent638_0620, Ent638_0621, Ent638_0025, Ent638_0026, Ent638_0624, Ent638_0625, Ent638_2027, Ent638_4014, Ent638_4015, MetaCyc_GJC8_409_MONOMER, MetaCyc_GJC8_410_MONOMER, Ent638_2026, MetaCyc_GJC8_1262_MONOMER, Ent638_1228, Ent638_1229